Organism: Rattus norvegicus
Category: Metabolic

Summary:
A triglyceride (TG, triacylglycerol, TAG, or triacylglyceride) is an ester derived from glycerol and three fatty acids. Triglycerides are the main constituents of body fat in humans and other animals, as well as vegetable fat. They are also present in the blood to enable the bidirectional transference of adipose fat and blood glucose from the liver, and are a major component of human skin oils (Wikipedia). De novo biosynthesis of triglycerides is also known as the phosphatidic acid pathway, and it is mainly associated with the liver and adipose tissue. All membrane-localized enzymes are coloured dark green in the image. First, dihydroxyacetone phosphate (or glycerone phosphate) from glycolysis is used by the cytosolic enzyme glycerol-3-phosphate dehydrogenase [NAD(+)] to synthesize sn-glycerol 3-phosphate. Second, the mitochondrial outer membrane enzyme glycerol-3-phosphate acyltransferase esterifies an acyl-group to the sn-1 position of sn-glycerol 3-phosphate to form 1-acyl-sn-glycerol 3-phosphate (lysophosphatidic acid or LPA). The next three steps are localized to the endoplasmic reticulum membrane. The enzyme 1-acyl-sn-glycerol-3-phosphate acyltransferase converts LPA into phosphatidic acid (1,2-diacyl-sn-glycerol 3-phosphate) by esterifying an acyl-group to the sn-2 position of the glycerol backbone. Next, magnesium-dependent phosphatidate phosphatase catalyzes the conversion of phosphatidic acid into diacylglycerol. Last, the enzyme diacylglycerol O-acyltransferase synthesizes triacylglycerol from diacylglycerol and a fatty acyl-CoA.

Reactions:
1. NADH + Dihydroxyacetone phosphate + Hydrogen Ion => NAD + Glycerol 3-phosphate; catalyst: Glycerol-3-phosphate dehydrogenase [NAD(+)], cytoplasmic (Gpd1l)
2. Docosanoyl-CoA + Glycerol 3-phosphate => Coenzyme A + LPA(22:0/0:0); catalyst: Glycerol-3-phosphate acyltransferase 2, mitochondrial (Gpat2)
3. Transport: LPA(22:0/0:0) [Mitochondrial Outer Membrane] => LPA(22:0/0:0) [Endoplasmic Reticulum Membrane]
4. Heptadecanoyl-CoA + LPA(22:0/0:0) => Coenzyme A + PA(22:0/17:0); catalyst: 1-acylglycerol-3-phosphate O-acyltransferase 1
5. Water + PA(22:0/17:0) => Phosphate + DG(22:0/17:0/0:0); catalyst: Lipin 2
6. Isopentadecanoyl-CoA + DG(22:0/17:0/0:0) => Coenzyme A + TG(22:0/17:0/i-15:0); catalyst: Diacylglycerol O-acyltransferase (Dgat1)

Linked pathways:
Glycolysis via Dihydroxyacetone phosphate

Proteins:
Glycerol-3-phosphate dehydrogenase [NAD(+)] (Gpd1l, D3ZAP9); Glycerol-3-phosphate acyltransferase 2, mitochondrial (Gpat2, D3ZI76); 1-acylglycerol-3-phosphate O-acyltransferase 1; Lipin 2; Diacylglycerol O-acyltransferase 1 (Dgat1, Q9ERM3)

Metabolites:
Coenzyme A; DG(22:0/17:0/0:0); Dihydroxyacetone phosphate; Docosanoyl-CoA; Glycerol 3-phosphate; Heptadecanoyl-CoA; Hydrogen Ion; Isopentadecanoyl-CoA; LPA(22:0/0:0); NAD; NADH; PA(22:0/17:0); Phosphate; TG(22:0/17:0/i-15:0); Water

Pathway: De Novo Triacylglycerol Biosynthesis TG(22:0/17:0/i-15:0) (SMP0106146, PW107187)